XR_SR (itsamit/BovineGut): Carbon fixation in photosynthetic organisms
Organism: an organism or community that the file does not name
6 reactions and 7 genes.
The model file names no subsystems; reactions are grouped by the subsystem or pathway that their identifiers have in BiGG, VMH, KEGG or MetaCyc, so a group may be only a fragment of its pathway.

reaction | equation | compartment | EC | gene rule | PMID
Sedoheptulose 1,7-bisphosphate D-glyceraldehyde-3-phosphate-lyase | Sedoheptulose 1,7-bisphosphate <=> Glycerone-phosphate + D-Erythrose4-phosphate | c0sr | 4.1.2.-, 4.1.2.13 | fig|6666666.1104745.peg.2557 | -
D Fructose 6 phosphate D glyceraldehyde 3 phosphate glycolaldehyde transferase | D-fructose-6-phosphate + Glyceraldehyde3-phosphate <=> D-Xylulose5-phosphate + D-Erythrose4-phosphate | c0sr | 2.2.1.1 | fig|6666666.1104745.peg.1234 | -
Sedoheptulose 1,7-bisphosphate 1-phosphohydrolase | H2O + Sedoheptulose 1,7-bisphosphate => Sedoheptulose7-phosphate + Phosphate | c0sr | 3.1.3.11, 3.1.3.37 | fig|6666666.1104745.peg.2588 or fig|6666666.1104745.peg.127 | -
Sedoheptulose 1,7-bisphosphate D-glyceraldehyde-3-phosphate-lyase | Sedoheptulose 1,7-bisphosphate <=> Glycerone-phosphate + D-Erythrose4-phosphate | c0pr | 4.1.2.-, 4.1.2.13 | fig|6666666.670881.peg.2174 | -
D Fructose 6 phosphate D glyceraldehyde 3 phosphate glycolaldehyde transferase | D-fructose-6-phosphate + Glyceraldehyde3-phosphate <=> D-Xylulose5-phosphate + D-Erythrose4-phosphate | c0pr | 2.2.1.1 | fig|6666666.670881.peg.397 | -
Sedoheptulose 1,7-bisphosphate 1-phosphohydrolase | H2O + Sedoheptulose 1,7-bisphosphate => Sedoheptulose7-phosphate + Phosphate | c0pr | 3.1.3.11, 3.1.3.37 | fig|6666666.670881.peg.463 | -

Genes: fig|6666666.1104745.peg.2557, fig|6666666.1104745.peg.2588, fig|6666666.1104745.peg.127, fig|6666666.1104745.peg.1234, fig|6666666.670881.peg.2174, fig|6666666.670881.peg.463, fig|6666666.670881.peg.397